Propanoate metabolism in Clostridium acetobutylicum EA 2018
Subsystem of AGORA2 Clostridium acetobutylicum EA 2018, a genome-scale metabolic model of Clostridium acetobutylicum EA 2018, version 2.01. It holds 3 reactions and 3 genes.

1. 2-Oxobutanoate formate lyase, EC 2.3.1.54
   2-Oxobutanoate + CoA -> Formate + Propanoyl-CoA  (cytosol)
   Genes: CEA_RS05160

2. Phosphate acetyltransferase, EC 2.3.1.8
   phosphate + Propanoyl-CoA -> CoA + Propanoyl phosphate  (cytosol)
   Genes: CEA_RS08970

3. Propionate kinase, EC 2.7.2.1
   ADP + Propanoyl phosphate <-> ATP + Propionate  (cytosol)
   Genes: CEA_RS08975